Pathway: Starch and sucrose metabolism - Amycolatopsis sp. TNS106
KEGG pathway amys00500
Organism: Amycolatopsis sp. TNS106 (Prokaryotes > Bacteria > Actinomycetota > Amycolatopsis)
The steps and any description are KEGG's general ones. This genome's genes are matched to them by orthology.
Only part of this genome's gene assignments is listed here.
Class: Metabolism > Carbohydrate metabolism

Reactions:
- D-Glucose 6-phosphate <=> D-Fructose 6-phosphate (R00771, EC 5.3.1.9). Catalysed by glucose-6-phosphate isomerase: CVV72_15145.
- alpha,alpha-Trehalose => alpha,alpha'-Trehalose 6-phosphate. alpha,alpha-Trehalose + Protein N(pi)-phospho-L-histidine <=> alpha,alpha'-Trehalose 6-phosphate + Protein histidine (R02780, EC 2.7.1.201). Catalysed by sugar PTS system EIIA component: CVV72_15510.
- Cellobiose => D-Glucose. Cellobiose + H2O <=> 2 D-Glucose (R00306, EC 3.2.1.21). Catalysed by beta-glucosidase: CVV72_24240; beta-glucosidase: CVV72_06655, CVV72_28580.
- Cellodextrin => Cellobiose + D-Glucose. Cellodextrin + (n-2) H2O <=> (n-2) D-Glucose + Cellobiose (R02887, EC 3.2.1.21). Catalysed by beta-glucosidase: CVV72_24240; beta-glucosidase: CVV72_06655, CVV72_28580.
- Maltose => D-Glucose. Maltose + H2O <=> 2 D-Glucose (R00028, EC 3.2.1.20). Catalysed by alpha-glucosidase: CVV72_19580.
- Maltose => Maltose 6'-phosphate. Protein N(pi)-phospho-L-histidine + Maltose <=> Protein histidine + Maltose 6'-phosphate (R04111, EC 2.7.1.208). Catalysed by sugar PTS system EIIA component: CVV72_15510.
- Sucrose => D-Glucose + D-Fructose. Sucrose + H2O <=> D-Fructose + D-Glucose (R00801, EC 3.2.1.20). Catalysed by alpha-glucosidase: CVV72_19580.
- beta-D-Glucoside => D-Glucose. beta-D-Glucoside + H2O <=> D-Glucose + ROH (R03527, EC 3.2.1.21). Catalysed by beta-glucosidase: CVV72_24240; beta-glucosidase: CVV72_06655, CVV72_28580.
